Cardiolipin Biosynthesis CL(i-13:0/i-24:0/i-15:0/a-17:0) (SMP0060666, PW061616)

Organism: Homo sapiens
Category: Disease

Summary:
Cardiolipin (CL) is an important component of the inner mitochondrial membrane where it constitutes about 20% of the total lipid composition. It is essential for the optimal function of numerous enzymes that are involved in mitochondrial energy metabolism. (Wikipedia) Cardiolipin biosynthesis occurs mainly in the mitochondria, but there also exists an alternative synthesis route for CDP-diacylglycerol that takes place in the endoplasmic reticulum. This second route may supplement this pathway. All membrane-localized enzymes are coloured dark green in the image. First, dihydroxyacetone phosphate (or glycerone phosphate) from glycolysis is used by the cytosolic enzyme glycerol-3-phosphate dehydrogenase [NAD(+)] to synthesize sn-glycerol 3-phosphate. Second, the mitochondrial outer membrane enzyme glycerol-3-phosphate acyltransferase esterifies an acyl-group to the sn-1 position of sn-glycerol 3-phosphate to form 1-acyl-sn-glycerol 3-phosphate (lysophosphatidic acid or LPA). Third, the enzyme 1-acyl-sn-glycerol-3-phosphate acyltransferase converts LPA into phosphatidic acid (PA or 1,2-diacyl-sn-glycerol 3-phosphate) by esterifying an acyl-group to the sn-2 position of the glycerol backbone. PA is then transferred to the inner mitochondrial membrane to continue cardiolipin synthesis. Fourth, magnesium-dependent phosphatidate cytidylyltransferase catalyzes the conversion of PA into CDP-diacylglycerol. Fifth, CDP-diacylglycerol--glycerol-3-phosphate 3-phosphatidyltransferase synthesizes phosphatidylglycerophosphate (PGP). Sixth, phosphatidylglycerophosphatase and protein-tyrosine phosphatase dephosphorylates PGP to form phosphatidylglycerol (PG). Last, cardiolipin synthase catalyzes the synthesis of cardiolipin by transferring a phosphatidyl group from a second CDP-diacylglycerol to PG. It requires a divalent metal cation cofactor. Newly synthesized cardiolipins undergo remodeling, a process carried out by the enzyme tafazzin. A mutated tafazzin gene disrupts this post-synthetic remodeling and causes Barth syndrome (BTHS), an X-linked human disease (PMID: 16973164). BTHS patients seem to lack acyl specificity and consequently, many potential cardiolipin species can exist (PMID: 16226238).

Proteins:
Phosphatidate cytidylyltransferase 2 (CDS2, O95674); Cardiolipin synthase (CRLS1, Q9UJA2); CDP-diacylglycerol--glycerol-3-phosphate 3-phosphatidyltransferase, mitochondrial (PGS1, Q32NB8); Glycerol-3-phosphate acyltransferase 1, mitochondrial (GPAM, Q9HCL2); Glycerol-3-phosphate dehydrogenase [NAD(+)], cytoplasmic (GPD1, P21695); Phosphatidylglycerophosphatase and protein-tyrosine phosphatase 1 (PTPMT1, Q8WUK0); 1-acyl-sn-glycerol-3-phosphate acyltransferase epsilon (AGPAT5, Q9NUQ2)

Metabolites:
CDP-DG(i-13:0/i-24:0); CDP-DG(i-15:0/a-17:0); CL(i-13:0/i-24:0/i-15:0/a-17:0); Coenzyme A; Cytidine monophosphate; Cytidine triphosphate; Dihydroxyacetone phosphate; Glycerol 3-phosphate; Hydrogen Ion; Isotetracosanoyl-CoA; Isotridecanoyl-CoA; LPA(i-13:0/0:0); NAD; NADH; PA(i-13:0/i-24:0); PG(i-13:0/i-24:0); PGP(i-13:0/i-24:0); Phosphate; Pyrophosphate; Water

Steps:
1. NADH + Dihydroxyacetone phosphate + Hydrogen Ion => NAD + Glycerol 3-phosphate; enzyme: Glycerol-3-phosphate dehydrogenase [NAD(+)], cytoplasmic (GPD1)
2. Isotridecanoyl-CoA + Glycerol 3-phosphate => Coenzyme A + LPA(i-13:0/0:0); enzyme: Glycerol-3-phosphate acyltransferase 1, mitochondrial (GPAM)
3. Isotetracosanoyl-CoA + LPA(i-13:0/0:0) => Coenzyme A + PA(i-13:0/i-24:0); enzyme: 1-acyl-sn-glycerol-3-phosphate acyltransferase epsilon (AGPAT5)
4. Cytidine triphosphate + PA(i-13:0/i-24:0) => CDP-DG(i-13:0/i-24:0) + Pyrophosphate; enzyme: Phosphatidate cytidylyltransferase 2 (CDS2); EC 2.7.7.41
5. CDP-DG(i-13:0/i-24:0) + Glycerol 3-phosphate => Cytidine monophosphate + PGP(i-13:0/i-24:0); enzyme: CDP-diacylglycerol--glycerol-3-phosphate 3-phosphatidyltransferase, mitochondrial (PGS1); EC 2.7.8.5
6. Water + PGP(i-13:0/i-24:0) => PG(i-13:0/i-24:0) + Phosphate; enzyme: Phosphatidylglycerophosphatase and protein-tyrosine phosphatase 1 (PTPMT1)
7. CDP-DG(i-15:0/a-17:0) + PG(i-13:0/i-24:0) => Cytidine monophosphate + CL(i-13:0/i-24:0/i-15:0/a-17:0); enzyme: Cardiolipin synthase (CRLS1)

Linked pathways:
Glycolysis via Dihydroxyacetone phosphate

References:
PMID 16678169, PMID 21173190, PMID 22409430, PMID 18238778, PMID 16460752, PMID 24549054, PMID 7772607, PMID 14702039, PMID 17974005